Path2Models BMID000000142516: Streptomycin biosynthesis
Organism: Thermus thermophilus JL-18
4 reactions and 4 genes.
The model assigns no subsystems; reactions are grouped by the KEGG pathway of their KEGG reaction, so a group may be only a fragment of its pathway. Arrows are two-way because the pipeline did not curate directions.

1. ATP:D-glucose 6-phosphotransferase, EC 2.7.1.1, 2.7.1.2
   H(+) + beta-D-glucose 6-phosphate(2-) + ADP ⇌ ATP + D-glucopyranose  (intracellular)
   Genes: TtJL18_0090

2. 1D-myo-Inositol 3-phosphate phosphohydrolase, EC 3.1.3.25
   H2O + 1D-myo-inositol 3-phosphate(2-) ⇌ myo-inositol + phosphate  (intracellular)
   Genes: TtJL18_1777

3. dTTP:alpha-D-glucose-1-phosphate thymidylyltransferase, EC 2.7.7.24, 2.7.7.33
   H(+) + diphosphate(3-) + dTDP-alpha-D-glucose ⇌ H(+) + dTTP(3-) + alpha-D-glucose 1-phosphate(2-)  (intracellular)
   Genes: TtJL18_0179

4. alpha-D-Glucose 1-phosphate 1,6-phosphomutase, EC 5.4.2.2, 5.4.2.5
   beta-D-glucose 6-phosphate(2-) ⇌ alpha-D-glucose 1-phosphate(2-)  (intracellular)
   Genes: TtJL18_0027